Pathway: Sulfur cycle - Halorubrum ruber
KEGG pathway hss01320
Organism: Halorubrum ruber (Prokaryotes > Archaea > Methanobacteriota > Halorubrum)
The steps and any description are KEGG's general ones. This genome's genes are matched to them by orthology.
Class: Pathway map

[Reactions]
- 3'-Phosphoadenylyl sulfate => Sulfite. Thioredoxin + 3'-Phosphoadenylyl sulfate <=> Thioredoxin disulfide + Sulfite + Adenosine 3',5'-bisphosphate (R02021, EC 1.8.4.8). Catalysed by phosphoadenosine phosphosulfate reductase: J7656_09555.
- Hydrogen sulfide => L-Cysteine. O-Acetyl-L-serine + Hydrogen sulfide <=> L-Cysteine + Acetate (R00897, EC 2.5.1.47). Catalysed by cysteine synthase: J7656_08160.
